A KEGG organism pathway
Organism: Terrisporobacter glycolicus (Prokaryotes > Bacteria > Clostridia > Terrisporobacter)
Genes are placed on KEGG's reference pathway by orthology. The organism may not use every step.
Only part of this genome's gene assignments is listed here.

Reactions
* Hydrogen sulfide => L-Cysteine. O-Acetyl-L-serine + Hydrogen sulfide <=> L-Cysteine + Acetate (R00897, EC 2.5.1.47). Catalysed by cysteine synthase: cysK (L0P85_07825).
* Links Hydrogen sulfide and Sulfur. Hydrogen sulfide + NAD+ <=> Sulfur + NADH + H+ (R10419, EC 1.8.1.18). Catalysed by CoA-dependent NAD(P)H sulfur oxidoreductase: L0P85_16315.
* Links Hydrogen sulfide and Sulfur. Hydrogen sulfide + NADP+ <=> Sulfur + NADPH + H+ (R10438, EC 1.8.1.18). Catalysed by CoA-dependent NAD(P)H sulfur oxidoreductase: L0P85_16315.

Name of this pathway: Sulfur cycle - Terrisporobacter glycolicus
KEGG pathway tgc01320
Class: Pathway map

Modules complete in this genome
* Cysteine biosynthesis, serine => cysteine (M00021)
* Sulfur reduction, sulfur => sulfide (M00986)
